Pantothenate and CoA biosynthesis in Helicobacter cinaedi CCUG 18818 = ATCC BAA-847
Subsystem of 1206745.3 (emmamglass/Bacterial_Pathogens_GENRE_Database), a genome-scale metabolic model of Helicobacter cinaedi CCUG 18818 = ATCC BAA-847. It holds 13 reactions and 12 genes.
The model file names no subsystems; reactions are grouped by the subsystem or pathway that their identifiers have in BiGG, VMH, KEGG or MetaCyc, so a group may be only a fragment of its pathway.
The model names genes by KEGG entries, such as hcp:HCN_1726. These are probably homologs, not this organism's own genes.

reaction | equation | compartment | EC | gene rule | PMID
Acetolactate Synthase | 2 Pyruvate + H+ → ALCTT + CO2 | cytosol | 2.2.1.6 | hcp:HCN_1726 or hcb:HCBAA847_1964 | -
2,3-Dihydroxy-3-Methylbutanoate:Nadp+ Oxidoreductase (Isomerizing) | NADPH + H+ + ALCTT ⇌ 2,3-Dihydroxy-isovalerate + NADP | cytosol | 1.1.1.86 | hcb:HCBAA847_2305 | -
2,3-Dihydroxy-3-methylbutanoate hydro-lyase | 2,3-Dihydroxy-isovalerate → H2O + 3-Methyl-2-oxobutanoate | cytosol | 4.2.1.9 | hcp:HCN_0371 or hcb:HCBAA847_0388 | -
3-CH3-2-OXOBUTANOATE-OH-CH3-XFER-RXN | H2O + 3-Methyl-2-oxobutanoate + 5-10-Methylenetetrahydrofolate ⇌ Tetrahydrofolate + 2-Dehydropantoate | cytosol | 2.1.2.11 | hcb:HCBAA847_1825 | -
(R)-Pantoate:NADP+ 2-oxidoreductase | NADP + Pantoate ⇌ 2-Dehydropantoate + NADPH + H+ | cytosol | 1.1.1.169 | sdz:Asd1617_00381 | -
ATP:pantothenate 4'-phosphotransferase | Pantetheine + ATP ⇌ Phosphopantetheine + ADP + H+ | cytosol | 2.7.1.33, 2.7.1.34 | hcp:HCN_0725 | -
Pantetheine-Phosphate Adenylyltransferase | ATP + Phosphopantetheine → PPi + Dephospho-CoA | cytosol | 2.7.7.3 | hcb:HCBAA847_0948 | -
Dephospho-Coa Kinase | Dephospho-CoA + ATP → ADP + CoA + H+ | cytosol | 2.7.1.24 | hcb:HCBAA847_0897 | -
ATP:pantothenate 4'-phosphotransferase | ATP + PAN ⇌ ADP + H+ + 4-phosphopantothenate | cytosol | 2.7.1.33 | hcp:HCN_0725 | -
(R)-4'-Phosphopantothenate:L-Cysteine Ligase | 4-phosphopantothenate + CTP + L-Cysteine → PPi + CMP + 2 H+ + (R)-4'-Phosphopantothenoyl-L-cysteine | cytosol | 6.3.2.5 | hcb:HCBAA847_2219 | -
N-[(R)-4'-Phosphopantothenoyl]-L-cysteine carboxy-lyase | (R)-4'-Phosphopantothenoyl-L-cysteine + H+ → Phosphopantetheine + CO2 | cytosol | 4.1.1.36 | hcb:HCBAA847_2219 | -
ATP:pantothenate 4'-phosphotransferase | N-Pantothenoylcysteine + ATP ⇌ ADP + H+ + (R)-4'-Phosphopantothenoyl-L-cysteine | cytosol | 2.7.1.33 | hcp:HCN_0725 | -
CoA:apo-[acyl-carrier-protein] pantetheinephosphotransferase | apo-ACP + CoA ⇌ Adenosine 3-5-bisphosphate + ACP | cytosol | 2.7.8.-, 2.7.8.7 | hcp:HCN_0505 | -